One subsystem of AGORA2 Streptococcus agalactiae str Gottschalk 13227, a genome-scale metabolic model of Streptococcus agalactiae str Gottschalk 13227, version 2.01: 6 reactions and 6 genes.

reaction | equation | compartment | EC | gene rule | PMID
glutamate racemase | D-Glutamate <=> L-glutamate | cytosol | 5.1.1.3 | 1105238.3.1976.peg | -
L-Alanine Transaminase | 2-Oxoglutarate + L-alanine <=> L-glutamate + Pyruvate | cytosol | 2.6.1.2 | 1105238.3.1904.peg | -
ATP:L-glutamate 1-phosphotransferase | ATP + L-glutamate + H+ <=> ADP + L-Glutamyl 1-phosphate | cytosol | - | QOR44_RS08600 [WP_001096753.1] or SAG0210_RS116285 | -
Glutamine Synthetase | ATP + L-glutamate + Ammonium => ADP + L-glutamine + H+ + phosphate | cytosol | 6.3.1.2 | 1105238.3.1112_18.peg | -
glutamate dehydrogenase (NADP) | L-glutamate + H2O + NADP+ <=> 2-Oxoglutarate + H+ + NADPH + Ammonium | cytosol | 1.4.1.4 | 1105238.3.1540_8.peg | -
1-pyrroline-5-carboxylate dehydrogenase | 1-Pyrroline-5-carboxylate + 2 H2O + NAD+ => L-glutamate + H+ + NADH | cytosol | 1.5.1.12 | - | -

Subsystem: Glutamate metabolism